AGORA2 Streptococcus agalactiae LMG 15089: Reactions with no subsystem
Organism: Streptococcus agalactiae LMG 15089
13 reactions and 20 genes.

1. ATP synthase (four protons for one ATP) (ATPS4), EC 3.6.3.14
   ADP [cytosol] + 4 H+ [extracellular space] + phosphate [cytosol] -> ATP [cytosol] + H2O [cytosol] + 3 H+ [cytosol]
   Genes: SAG0085_RS113785 and unknown genes and SAG0085_RS113790 and unknown gene and (SAG0085_RS113795 or WP_000068054.1) and SAG0085_RS113775 and unknown gene and SAG0085_RS113780

2. cytochrome oxidase bd (ubiquinol-8: 2 protons) (CYTBD), EC 1.10.3.14
   2 H+ [cytosol] + 0.5 O2 [cytosol] + Ubiquinol-8 [cytosol] -> H2O [cytosol] + 2 H+ [extracellular space] + Ubiquinone-8 [cytosol]
   Genes: (SAG0085_RS119345 and (WP_000151499.1 or SAG0085_RS119340)) or unknown genes and SAG0085_RS119355 and unknown gene and SAG0085_RS119350 and unknown gene)

3. flavin reductase (NAD) (FLVRx), EC 1.5.1.36, 1.5.1.41
   H+ + NADH + Riboflavin -> NAD+ + Reduced riboflavin  (cytosol)
   Genes: SAG0085_RS115905

4. ferredoxin oxidoreductase (FRDOr), EC 1.18.1.2
   Reduced ferredoxin + NADP+ <-> Oxidized ferredoxin + H+ + NADPH  (cytosol)
   Genes: WP_001044158.1

5. hydrogenase (ubiquinone-8: 2 protons) (HYD1), EC 1.12.99.6
   Hydrogen [cytosol] + 2 H+ [cytosol] + Ubiquinone-8 [cytosol] -> 2 H+ [extracellular space] + Ubiquinol-8 [cytosol]
   Genes: unknown genes and (SAG0085_RS119340 or WP_000151499.1) and unknown genes

6. NADH dehydrogenase (ubiquinone-8 ) (NADH5), EC 1.6.5.3
   H+ + NADH + Ubiquinone-8 -> NAD+ + Ubiquinol-8  (cytosol)
   Genes: QOR44_RS08480 [WP_000659003.1] or SAG0085_RS120920 or SAG0085_RS121390 or SAG0085_RS119335 or QOR44_RS02615 [WP_000367664.1]

7. NADH dehydrogenase (ubiquinone-8 & 3.5 protons) (NADH6), EC 1.6.5.3
   4.5 H+ [cytosol] + NADH [cytosol] + Ubiquinone-8 [cytosol] -> 3.5 H+ [extracellular space] + NAD+ [cytosol] + Ubiquinol-8 [cytosol]
   Genes: WP_000137253.1 or nox [WP_000036813.1]

8. NADH dehydrogenase (demethylmenaquinone-8 & 2.8 protons) (NADH8), EC 1.6.5.3
   2-Demethylmenaquinone 8 [cytosol] + 3.8 H+ [cytosol] + NADH [cytosol] -> 2-Demethylmenaquinol 8 [cytosol] + 2.8 H+ [extracellular space] + NAD+ [cytosol]
   Genes: nox [WP_000036813.1] or WP_000137253.1

9. NADH dehydrogenase (demethylmenaquinone-8 & 0 protons) (NADH9), EC 1.6.5.3
   2-Demethylmenaquinone 8 + H+ + NADH -> 2-Demethylmenaquinol 8 + NAD+  (cytosol)
   Genes: QOR44_RS02615 [WP_000367664.1] or SAG0085_RS119335 or SAG0085_RS121390 or QOR44_RS08480 [WP_000659003.1] or SAG0085_RS120920

10. cytochrome oxidase bd (menaquinol-8: 2 protons) (CYTBD2), EC 1.10.3.12
   2 H+ [cytosol] + Menaquinol 8 [cytosol] + 0.5 O2 [cytosol] -> H2O [cytosol] + 2 H+ [extracellular space] + Menaquinone 8 [cytosol]
   Genes: (WP_000151499.1 or SAG0085_RS119340) or SAG0085_RS119345

11. NADH dehydrogenase (menaquinone-8 & 0 protons) (NADH10), EC 1.6.5.3
   H+ + Menaquinone 8 + NADH -> Menaquinol 8 + NAD+  (cytosol)
   Genes: SAG0085_RS121390 or SAG0085_RS119335 or SAG0085_RS120920 or QOR44_RS08480 [WP_000659003.1] or QOR44_RS02615 [WP_000367664.1]

12. NADH dehydrogenase (menaquinone-8 & 2 protons) (NADH7), EC 1.6.5.3
   3 H+ [cytosol] + Menaquinone 8 [cytosol] + NADH [cytosol] -> 2 H+ [extracellular space] + Menaquinol 8 [cytosol] + NAD+ [cytosol]
   Genes: WP_000137253.1 or nox [WP_000036813.1]

13. bio1
   0.0079397 10-Formyltetrahydrofolate + 0.0079397 2-Demethylmenaquinone 8 + 0.0079397 5-Methyltetrahydrofolate + 0.0079397 acyl carrier protein + 0.0018061 Peptidoglycan polymer (n subunits) + 0.0079397 Adenosylcobalamin + 0.0018061 Anteisoheptadecanoyllipoteichoic acid (n=24), linked, unsubstituted + 0.0018061 Anteisoheptadecanoyllipoteichoic acid (n=24), linked, N-acetyl-D-glucosamine + 0.0018061 Anteisoheptadecanoyllipoteichoic acid (n=24), linked, D-alanine substituted + 0.0018061 Anteisoheptadecanoyllipoteichoic acid (n=24), linked, glucose substituted + 0.26756 L-alanine + 0.0079397 S-Adenosyl-L-methionine + 0.1934 L-arginine + 0.14833 L-asparagine + 0.14833 L-aspartate + 41.2914 ATP + 0.0079397 calcium(2+) + 0.0079397 Chloride + 0.0085871 cardiolipin (tetraoctadecanoyl, n-C18:0) + 0.0085871 cardiolipin (14-methyl-hexadecanoyl, anteiso-C17) + 0.0085871 cardiolipin (15-methyl-hexadecanoyl, iso-C17) + 0.0079397 CoA + 0.0079397 Co2+ + 0.026124 CTP + 0.0079397 Cu2+ + 0.056954 L-cysteine + 0.017363 dATP + 0.0095146 dCTP + 0.0095146 dGTP + DNA replication + 0.017363 dTTP + 0.0079397 FAD + 0.0079397 Fe2+ + 0.0079397 Fe3+ + 0.261 L-glutamine + 0.261 L-glutamate + 0.40933 Glycine + 0.0018061 glycerol teichoic acid (n=45), linked, unsubstituted + 0.0018061 glycerol teichoic acid (n=45), linked, D-ala substituted + 0.0018061 glycerol teichoic acid (n=45), linked, glucose substituted + 0.0079397 Reduced glutathione + 0.042403 GTP + 41.257 H+ + 0.081948 L-histidine + 0.0018061 Isoheptadecanoyllipoteichoic acid (n=24), linked, unsubstituted + 0.0018061 Isoheptadecanoyllipoteichoic acid (n=24), linked, N-acetyl-D-glucosamine + 0.0018061 Isoheptadecanoyllipoteichoic acid (n=24), linked, D-alanine substituted + 0.0018061 Isoheptadecanoyllipoteichoic acid (n=24), linked, glucose substituted + 0.27043 L-isoleucine + 0.0079397 potassium + 0.34746 L-leucine + 0.3237 L-lysine + 0.1135 L-methionine + 0.0079397 magnesium + 0.0079397 Mn2+ + 0.0079397 Menaquinone 8 + 0.0079397 NAD+ + 0.0079397 NADP+ + 0.0085871 phosphatidylethanolamine (dioctadecanoyl, n-C18:0) + 0.0085871 Phosphatidylethanolamine (14-methyl-hexadecanoyl, anteiso-C17) + 0.0085871 Phosphatidylethanolamine (15-methyl-hexadecanoyl, iso-C17) + 0.0085871 Phosphatidylglycerol (dioctadecanoyl, n-C18:0) + 0.0085871 Phosphatidylglycerol (14-methyl-hexadecanoyl, anteiso-C17) + 0.0085871 Phosphatidylglycerol (15-methyl-hexadecanoyl, iso-C17) + 0.17619 L-phenylalanine + 0.0079397 Protoheme + 0.16103 L-proline + Protein biosynthesis + 0.0079397 Putrescine + 0.0079397 Pyridoxal 5-phosphate + 0.0079397 Ubiquinone-8 + 0.0079397 Riboflavin + RNA transcription + 0.21675 L-serine + 0.0079397 Siroheme + 0.0079397 sulfate + 0.0079397 Spermidine + 0.0018061 Stearoyllipoteichoic acid (n=24), linked, unsubstituted + 0.0018061 Stearoyllipoteichoic acid (n=24), linked, N-acetyl-D-glucosamine + 0.0018061 Stearoyllipoteichoic acid (n=24), linked, D-alanine substituted + 0.0018061 Stearoyllipoteichoic acid (n=24), linked, glucose substituted + 0.0018061 minor teichoic acid (acetylgalactosamine glucose phosphate, n=30) + 0.0079397 5,6,7,8-Tetrahydrofolate + 0.0079397 Thiamine diphosphate + 0.18684 L-threonine + 0.054496 L-tryptophan + 0.11104 L-tyrosine + 0.0018061 Undecaprenyl diphosphate + 0.028225 UTP + 0.30772 L-valine + 0.0079397 Zinc -> 0.0072242 Peptidoglycan polymer (n-1 subunits) + 41.257 ADP + 0.0079397 apoprotein + Produced biomass + 0.0079397 Cobinamide + 0.0079397 5,6-Dimethylbenzimidazole + 45.354 H2O + 41.2491 phosphate + 0.1849 Diphosphate  (cytosol)